Threonine and Lysine Metabolism in an organism or community that the file does not name
Subsystem of SRR9274984.asm1 (Gibbons-Lab/2021_microbiome_course_data), a genome-scale metabolic model of an organism or community that the file does not name. It holds 16 reactions and 20 genes.
The model file names no subsystems; reactions are grouped by the subsystem or pathway that their identifiers have in BiGG, VMH, KEGG or MetaCyc, so a group may be only a fragment of its pathway.

- L-Aspartate + ATP <-> 4-Phospho-L-aspartate + ADP in the cytosol. Aspartate kinase (EC 2.7.2.4), encoded by k141_108_60 or k141_90_77.
- L-Aspartate 4-semialdehyde + NADP+ + Phosphate <-> 4-Phospho-L-aspartate + H+ + NADPH in the cytosol. Aspartate-semialdehyde dehydrogenase (EC 1.2.1.11), encoded by k141_108_62.
- L-Allo-threonine + NADP+ <-> L-2-Amino-3-oxobutanoate + H+ + NADPH in the cytosol. L-allo-threonine dehydrogenase (EC 1.1.1.381), no gene assigned.
- L-Homoserine + NADP+ <-> L-Aspartate 4-semialdehyde + H+ + NADPH in the cytosol. Homoserine dehydrogenase (NADPH) (EC 1.1.1.3), encoded by k141_108_60 or k141_13_17.
- L-Aspartate 4-semialdehyde + Pyruvate -> 2,3-Dihydrodipicolinate + 2 H2O + H+ in the cytosol. Dihydrodipicolinate synthase, encoded by k141_90_96.
- 2,3-Dihydrodipicolinate + H+ + NADPH -> NADP+ + 2,3,4,5-Tetrahydrodipicolinate in the cytosol. Dihydrodipicolinate reductase (NADPH) (EC 1.3.1.26), encoded by k141_90_95.
- H2O + Succinyl-CoA + 2,3,4,5-Tetrahydrodipicolinate -> CoA + N-Succinyl-2-L-amino-6-oxoheptanedioate in the cytosol. Tetrahydrodipicolinate succinylase (EC 2.3.1.117), encoded by k141_29_7 or k141_92_59.
- 2-Oxoglutarate + N-Succinyl-LL-2,6-diaminoheptanedioate <-> L-Glutamate + N-Succinyl-2-L-amino-6-oxoheptanedioate in the cytosol. Succinyldiaminopimelate transaminase (EC 2.6.1.17), encoded by k141_1_36 or k141_29_26 or k141_41_70 or k141_82_5.
- ATP + L-Homoserine -> ADP + H+ + O-Phospho-L-homoserine in the cytosol. Homoserine kinase (EC 2.7.1.39), encoded by k141_13_16.
- H2O + O-Phospho-L-homoserine -> Phosphate + L-Threonine in the cytosol. Threonine synthase (EC 4.2.3.1), encoded by k141_46_7.
- L-Threonine -> Acetaldehyde + Glycine in the cytosol. Threonine aldolase (EC 4.1.2.48, 4.1.2.5), encoded by k141_46_8 or k141_54_3.
- H2O + N-Succinyl-LL-2,6-diaminoheptanedioate -> LL-2,6-Diaminoheptanedioate + Succinate in the cytosol. Succinyl-diaminopimelate desuccinylase (EC 3.5.1.18), encoded by k141_13_11.
- LL-2,6-Diaminoheptanedioate <-> Meso-2,6-Diaminoheptanedioate in the cytosol. Diaminopimelate epimerase (EC 5.1.1.7), encoded by k141_28_44.
- Meso-2,6-Diaminoheptanedioate + H+ -> CO2 + L-Lysine in the cytosol. Diaminopimelate decarboxylase (EC 4.1.1.20), encoded by k141_13_18.
- H+ + L-Lysine -> 1,5-Diaminopentane + CO2 in the cytosol. Lysine decarboxylase (EC 4.1.1.18), encoded by k141_92_34.
- L-Allo-threonine -> Acetaldehyde + Glycine in the cytosol. L-allo-Threonine Aldolase, encoded by k141_46_8.